One subsystem of CHCC4895 (Chrats-Melkonian/mi_cheese), a genome-scale metabolic model of an organism or community that the file does not name: 13 reactions and 13 genes.
The model file names no subsystems; reactions are grouped by the subsystem or pathway that their identifiers have in BiGG, VMH, KEGG or MetaCyc, so a group may be only a fragment of its pathway.

1. Alanyl aminopeptidase (cys-gly), EC 3.4.13.18
   Cys-Gly + H2O => L-Cysteine + Glycine  (cytosol)
   Genes: CHCC4895_ID_22_52 or CHCC4895_ID_37_46

2. Cysteine synthase  Thiosulfate, EC 2.5.1.47, 2.5.1.49, 4.2.99.8
   O-Acetyl-L-serine + Reduced thioredoxin + Thiosulfate <=> Acetate + L-Cysteine + H+ + Sulfite + Oxidized thioredoxin  (cytosol)
   Genes: CHCC4895_ID_34_43

3. Cysteine Desulfhydrase, EC 4.4.1.8
   L-Cysteine + H2O => Hydrogen sulfide + Ammonium + Pyruvate  (cytosol)
   Genes: CHCC4895_ID_38_2

4. Cysteine synthase, EC 2.5.1.65
   O-Acetyl-L-serine + Hydrogen sulfide => Acetate + L-Cysteine + H+  (cytosol)
   Genes: CHCC4895_ID_34_43 or CHCC4895_ID_37_66 or CHCC4895_ID_38_3

5. Cysteine desulfurase
   L-Cysteine => L-Alanine + Sulfur  (cytosol)
   Genes: CHCC4895_ID_22_52

6. Cysteine synthase, EC 2.5.1.47, 2.5.1.65
   O-Acetyl-L-serine + Hydrogen sulfide => Acetate + L-Cysteine  (cytosol)
   Genes: CHCC4895_ID_34_43

7. Sulfite reductase  NADPH2, EC 1.8.1.2
   5 H+ + 3 NADPH + Sulfite => 3 H2O + Hydrogen sulfide + 3 NADP+  (cytosol)
   Genes: CHCC4895_ID_14_91

8. Sulfate adenyltransferase, EC 2.7.7.4
   ATP + GTP + H2O + Sulfate => Adenosine 5'-phosphosulfate + GDP + Phosphate + Diphosphate  (cytosol)
   Genes: CHCC4895_ID_3_102

9. Adenylyl-sulfate kinase, EC 2.7.1.25
   Adenosine 5'-phosphosulfate + ATP => ADP + H+ + 3'-Phosphoadenylyl sulfate  (cytosol)
   Genes: CHCC4895_ID_14_17

10. Phosphoadenylyl-sulfate reductase (thioredoxin), EC 1.8.4.8
   3'-Phosphoadenylyl sulfate + Reduced thioredoxin => 2 H+ + Adenosine 3',5'-bisphosphate + Sulfite + Oxidized thioredoxin  (cytosol)
   Genes: CHCC4895_ID_28_15

11. 3',5'-bisphosphate nucleotidase, EC 3.1.3.7
   H2O + Adenosine 3',5'-bisphosphate => AMP + Phosphate  (cytosol)

12. Serine O-acetyltransferase, EC 2.3.1.30
   Acetyl-CoA + L-Serine <=> O-Acetyl-L-serine + CoA  (cytosol)
   Genes: CHCC4895_ID_13_67 or CHCC4895_ID_38_1

13. O-acetyl-L-serine sulfhydrylase, EC 2.5.1.47
   O-Acetyl-L-serine + Thiosulfate => Acetate + S-Sulfo-L-cysteine  (cytosol)
   Genes: CHCC4895_ID_34_28 or CHCC4895_ID_34_43

Subsystem: Cysteine Metabolism